A KEGG organism pathway
Organism: Brevundimonas albigilva (Prokaryotes > Bacteria > Alphaproteobacteria > Brevundimonas)
Projected from a reference pathway through KEGG orthologs, so not all of it need apply to this organism.

Reactions
- trans-Cinnamate => cis-3-(3-Carboxyethenyl)-3,5-cyclohexadiene-1,2-diol. trans-Cinnamate + Oxygen + NADH + H+ <=> cis-3-(3-Carboxyethenyl)-3,5-cyclohexadiene-1,2-diol + NAD+ (R06783, EC 1.14.12.19). Catalysed by 3-phenylpropionate/trans-cinnamate dioxygenase ferredoxin reductase component: M8231_10470.
- 2-Carboxy-2,5-dihydro-5-oxofuran-2-acetate => 2-Oxo-2,3-dihydrofuran-5-acetate. 2-Carboxy-2,5-dihydro-5-oxofuran-2-acetate <=> 2-Oxo-2,3-dihydrofuran-5-acetate + CO2 (R03470, EC 4.1.1.44). Catalysed by 4-carboxymuconolactone decarboxylase: M8231_08615.
- Phenol => 4-Hydroxybenzoate. 4-Hydroxybenzoate <=> Phenol + CO2 (R01238, EC 4.1.1.61). Catalysed by flavin prenyltransferase: M8231_05075.
- epsilon-Caprolactone => 6-Hydroxyhexanoic acid. epsilon-Caprolactone + H2O <=> 6-Hydroxyhexanoic acid (R03751, EC 3.1.1.17). Catalysed by gluconolactonase: M8231_11695.
- Phenylpropanoate => cis-3-(Carboxy-ethyl)-3,5-cyclo-hexadiene-1,2-diol. Phenylpropanoate + Oxygen + NADH + H+ <=> cis-3-(Carboxy-ethyl)-3,5-cyclo-hexadiene-1,2-diol + NAD+ (R06782, EC 1.14.12.19). Catalysed by 3-phenylpropionate/trans-cinnamate dioxygenase ferredoxin reductase component: M8231_10470.
- 1-Hydroxymethylnaphthalene => 1-Naphthaldehyde. 1-Hydroxymethylnaphthalene + NAD+ <=> 1-Naphthaldehyde + NADH + H+ (R06917, EC 1.1.1.1). Catalysed by S-(hydroxymethyl)glutathione dehydrogenase / alcohol dehydrogenase: M8231_10585; alcohol dehydrogenase, propanol-preferring: adhP (M8231_05890).
- (2-Naphthyl)methanol => 2-Naphthaldehyde. (2-Naphthyl)methanol + NAD+ <=> 2-Naphthaldehyde + NADH + H+ (R06927, EC 1.1.1.1). Catalysed by S-(hydroxymethyl)glutathione dehydrogenase / alcohol dehydrogenase: M8231_10585; alcohol dehydrogenase, propanol-preferring: adhP.

This pathway is Degradation of aromatic compounds - Brevundimonas albigilva.
KEGG pathway balb01220
Class: Pathway map

Microorganisms are known to be capable of degrading diverse chemical substances including man-made chemicals in the environment that are mostly aromatic compounds. This diagram illustrates combination patterns of reaction modules for biodegradation of aromatic compounds, consisting of three main types of ring dihydroxylation modules, followed by meta- or ortho-cleavage modules, together with an optional preprocessing module for converting methyl group to carboxyl group on the aromatic ring.
